Alternate Carbon Metabolism in an organism or community that the file does not name
Subsystem of ModelinRefCondition_dgdg181_c (bgoli/cbmpy-dev), a genome-scale metabolic model of an organism or community that the file does not name. It holds 19 reactions.
The model file names no subsystems; reactions are grouped by the subsystem or pathway that their identifiers have in BiGG, VMH, KEGG or MetaCyc, so a group may be only a fragment of its pathway.

1. UDPglucose--hexose-1-phosphate uridylyltransferase (UGLT), EC 2.7.7.12
   alpha-D-Galactose 1-phosphate + UDPglucose <=> UDPgalactose + D-Glucose 1-phosphate  (cytosol)

2. phosphoglucomutase (PGMT), EC 5.4.2.2, 5.4.2.5, 5.4.2.8
   D-Glucose 1-phosphate <=> D-Glucose 6-phosphate  (cytosol)

3. UDPglucose 4-epimerase (UDPG4E), EC 5.1.3.2
   UDPglucose <=> UDPgalactose  (cytosol)

4. lacaldehyde reductase (S-propane-1,2-diol forming) (LCARS), EC 1.1.1.77
   H+ + NADH + L-Lactaldehyde <=> NAD+ + (S)-Propane-1,2-diol  (cytosol)

5. D-fructokinase // D-fructose(D-mannose)kinase // fructokinase // fructokinase (phosphorylating) (HEX7), EC 2.7.1.1, 2.7.1.4
   ATP + D-Fructose => ADP + H+ + D-Fructose 6-phosphate  (cytosol)

6. mannose-6-phosphate isomerase (MAN6PI), EC 5.3.1.8
   D-Mannose 6-phosphate <=> D-Fructose 6-phosphate  (cytosol)

7. phosphopentomutase (PPM), EC 5.4.2, 5.4.2.2, 5.4.2.7
   alpha-D-Ribose 1-phosphate <=> alpha-D-Ribose 5-phosphate  (cytosol)

8. Phosphoglycolate phosphatase (PGLYCP), EC 3.1.3.18
   H2O + 2-Phosphoglycolate => Phosphate + Glycolate  (cytosol)

9. phosphomannomutase (PMANM), EC 5.4.2.8
   D-Mannose 1-phosphate <=> D-Mannose 6-phosphate  (cytosol)

10. Deoxyribokinase (DRBK), EC 2.7.1.15
   ATP + Deoxyribose => ADP + H+ + 2-Deoxy-D-ribose 5-phosphate  (cytosol)

11. deoxyribose-phosphate aldolase (DRPA), EC 4.1.2.4
   2-Deoxy-D-ribose 5-phosphate => Acetaldehyde + Glyceraldehyde 3-phosphate  (cytosol)

12. alcohol dehydrogenase (glycerol) (ALCD19), EC 1.1.1.21, 1.1.1.72
   H+ + NADH + D-Glyceraldehyde <=> NAD+ + Glycerol  (cytosol)

13. Glycerol dehydrogenase (GLYCDx), EC 1.1.1.6
   NAD+ + Glycerol => H+ + NADH + Dihydroxyacetone  (cytosol)

14. glycerol kinase (GLYK), EC 2.7.1.30
   ATP + Glycerol => ADP + H+ + Glycerol 3-phosphate  (cytosol)

15. glycerol-3-phosphate dehydrogenase (NAD) (G3PD2), EC 1.1.1.94
   NAD+ + Glycerol 3-phosphate <=> H+ + NADH + Dihydroxyacetone phosphate  (cytosol)

16. Phosphofructokinase (2) (PFK_2), EC 2.7.1.11, 2.7.1.144, 2.7.1.56
   ATP + D-Tagatose 6-phosphate => ADP + H+ + D-Tagatose 1,6-biphosphate  (cytosol)

17. Cytidine hydrolase (CYTDH), EC 3.2.2.3, 3.2.2.8
   H2O + Cytidine => Cytosine + D-Ribose  (cytosol)

18. ribokinase (RBK), EC 2.7.1.15
   ATP + D-Ribose => ADP + H+ + alpha-D-Ribose 5-phosphate  (cytosol)

19. tartronate semialdehyde reductase (TRSARr), EC 1.1.1, 1.1.1.60
   H+ + NADH + 2-Hydroxy-3-oxopropanoate <=> NAD+ + (R)-Glycerate  (cytosol)